E. coli iJR904 (bioasp/meneco-pp): Glycolysis / Gluconeogenesis
Organism: an organism or community that the file does not name
16 reactions.
The model file names no subsystems; reactions are grouped by the subsystem or pathway that their identifiers have in BiGG, VMH, KEGG or MetaCyc, so a group may be only a fragment of its pathway.

1. Glycogen phosphorylase, EC 2.4.1.1
   Branching glycogen + Phosphate → D-Glucose 1-phosphate  (cytosol)

2. Glucose-1-phosphate adenylyltransferase, EC 2.7.7.27
   ATP C10H12N5O13P3 + D-Glucose 1-phosphate + H+ → ADPglucose C16H23N5O15P2 + Diphosphate  (cytosol)

3. Glycogen synthase (ADPGlc), EC 2.4.1.21
   ADPglucose C16H23N5O15P2 → Glycogen C6H10O5 + ADP C10H12N5O10P2 + H+  (cytosol)

4. Glycogen phosphorylase
   Glycogen C6H10O5 + Phosphate → D-Glucose 1-phosphate  (cytosol)

5. Glycogen debranching enzyme (bglycogen -> glycogen), EC 2.4.1.18
   Branching glycogen → Glycogen C6H10O5  (cytosol)

6. Hexokinase (D-glucose:ATP), EC 2.7.1.1, 2.7.1.2
   ATP C10H12N5O13P3 + glc-D → ADP C10H12N5O10P2 + H+ + D-Glucose 6-phosphate  (cytosol)

7. Glucose-6-phosphate isomerase, EC 5.3.1.9
   D-Glucose 6-phosphate ⇌ D-Fructose 6-phosphate  (cytosol)

8. Phosphofructokinase, EC 2.7.1.11
   ATP C10H12N5O13P3 + D-Fructose 6-phosphate → ADP C10H12N5O10P2 + H+ + D-Fructose 1,6-bisphosphate  (cytosol)

9. Fructose-bisphosphate aldolase, EC 4.1.2.13
   D-Fructose 1,6-bisphosphate ⇌ Glyceraldehyde 3-phosphate + Dihydroxyacetone phosphate  (cytosol)

10. Triose-phosphate isomerase, EC 5.3.1.1
   Dihydroxyacetone phosphate ⇌ Glyceraldehyde 3-phosphate  (cytosol)

11. Glyceraldehyde-3-phosphate dehydrogenase, EC 1.2.1.12, 1.2.1.59
   Glyceraldehyde 3-phosphate + NAD+ + Phosphate ⇌ H+ + 3-Phospho-D-glyceroyl phosphate + NADH  (cytosol)

12. Fructose-bisphosphatase, EC 3.1.3.11
   D-Fructose 1,6-bisphosphate + H2O → Phosphate + D-Fructose 6-phosphate  (cytosol)

13. Phosphoglycerate mutase, EC 5.4.2.1, 5.4.2.11, 5.4.2.12
   D-Glycerate 2-phosphate ⇌ 3-Phospho-D-glycerate  (cytosol)

14. Pyruvate dehydrogenase, EC 1.2.1, 1.2.1.51, 1.2.4.1
   CoA + NAD+ + Pyruvate → CO2 + Acetyl-CoA + NADH  (cytosol)

15. Phosphoenolpyruvate synthase, EC 2.7.9.2
   ATP C10H12N5O13P3 + H2O + Pyruvate → Phosphoenolpyruvate + 2 H+ + Phosphate + AMP C10H12N5O7P  (cytosol)

16. Pyruvate kinase, EC 2.7.1.40
   ADP C10H12N5O10P2 + H+ + Phosphoenolpyruvate → Pyruvate + ATP C10H12N5O13P3  (cytosol)